# Glutathione metabolism - Tolypothrix sp. PCC 7601
KEGG pathway toi00480
Organism: Tolypothrix sp. PCC 7601 (Prokaryotes > Bacteria > Cyanobacteriota > Tolypothrix)
Derived from the reference map by orthology, which does not show that the pathway is active here.
Only part of this genome's gene assignments is listed here.
Class: Metabolism > Metabolism of other amino acids

[Reactions]
  gamma-L-Glutamyl-L-cysteine => Glutathione. ATP + gamma-L-Glutamyl-L-cysteine + Glycine <=> ADP + Orthophosphate + Glutathione (R00497, EC 6.3.2.3). Catalysed by glutathione synthase: gshB (HG267_08660).
  5-Oxoproline => L-Glutamate. ATP + 5-Oxoproline + 2 H2O <=> ADP + Orthophosphate + L-Glutamate (R00251, EC 3.5.2.9). Catalysed by 5-oxoprolinase (ATP-hydrolysing): HG267_10535.
  NADPH + Glutathione disulfide => NADP+ + Glutathione. 2 Glutathione + NADP+ <=> Glutathione disulfide + NADPH + H+ (R00115, EC 1.8.1.7). Catalysed by glutathione reductase (NADPH): gor (HG267_10050), gorA (HG267_14080).
  Glutathione => Glutathione disulfide. Hydrogen peroxide + 2 Glutathione <=> Glutathione disulfide + 2 H2O (R00274, EC 1.11.1.9). Catalysed by glutathione peroxidase: HG267_34425.
  Glutathione => Cys-Gly + L-Glutamate. Glutathione + H2O <=> Cys-Gly + L-Glutamate (R00494, EC 3.4.19.13). Catalysed by gamma-glutamyltranspeptidase / glutathione hydrolase: ggt (HG267_06690).
  Cys-Gly => Glycine + L-Cysteine. Cys-Gly + H2O <=> L-Cysteine + Glycine (R00899, EC 3.4.11.1, 3.4.11.2). Catalysed by leucyl aminopeptidase: HG267_12020; aminopeptidase N: HG267_21025.
  Glutathione + L-Amino acid => (5-L-Glutamyl)-L-amino acid + Cys-Gly. Glutathione + L-Amino acid <=> Cys-Gly + (5-L-Glutamyl)-L-amino acid (R01262, EC 2.3.2.2). Catalysed by gamma-glutamyltranspeptidase / glutathione hydrolase: ggt.
  RX + Glutathione => R-S-Glutathione. RX + Glutathione <=> Halide + R-S-Glutathione (R03522, EC 2.5.1.18). Catalysed by glutathione S-transferase: HG267_01560, HG267_02775, HG267_05520, HG267_08200, HG267_16650, HG267_32615, HG267_32865, HG267_32910, HG267_40610.
  R-S-Glutathione => R-S-Cysteinylglycine + L-Glutamate. R-S-Glutathione + H2O <=> R-S-Cysteinylglycine + L-Glutamate (R03916, EC 2.3.2.2). Catalysed by gamma-glutamyltranspeptidase / glutathione hydrolase: ggt.
  R-S-Cysteinylglycine => S-Substituted L-cysteine + Glycine. R-S-Cysteinylglycine + H2O <=> S-Substituted L-cysteine + Glycine (R04951, EC 3.4.11.1, 3.4.11.2). Catalysed by leucyl aminopeptidase: HG267_12020; aminopeptidase N: HG267_21025.
  Glutathione => Glutathione disulfide. 2 Glutathione + ROOH <=> Glutathione disulfide + H2O + ROH (R12578, EC 1.11.1.27). Catalysed by glutathione-dependent peroxiredoxin: HG267_34385.
  NADP+ => NADPH. Isocitrate + NADP+ <=> 2-Oxoglutarate + CO2 + NADPH + H+ (R00267, EC 1.1.1.42). Catalysed by isocitrate dehydrogenase: HG267_17350.
  NADP+ => NADPH. 6-Phospho-D-gluconate + NADP+ <=> D-Ribulose 5-phosphate + CO2 + NADPH + H+ (R01528, EC 1.1.1.44). Catalysed by 6-phosphogluconate dehydrogenase: gndA (HG267_24025).
  NADP+ => NADPH. beta-D-Glucose 6-phosphate + NADP+ <=> D-Glucono-1,5-lactone 6-phosphate + NADPH + H+ (R02736, EC 1.1.1.363, 1.1.1.49). Catalysed by glucose-6-phosphate 1-dehydrogenase: HG267_20460, zwf (HG267_35775).
  Putrescine => Spermidine. S-Adenosylmethioninamine + Putrescine <=> 5'-Methylthioadenosine + Spermidine (R01920, EC 2.5.1.16). Catalysed by spermidine synthase: HG267_15955.
  Cadaverine => Aminopropylcadaverine. S-Adenosylmethioninamine + Cadaverine <=> 5'-Methylthioadenosine + Aminopropylcadaverine (R08359, EC 2.5.1.16). Catalysed by spermidine synthase: HG267_15955.
